KBase model GCF_000020625.1: Glyoxylate and dicarboxylate metabolism
Organism: Prosthecochloris aestuarii DSM 271
6 reactions and 7 genes.
The model file names no subsystems; reactions are grouped by the subsystem or pathway that their identifiers have in BiGG, VMH, KEGG or MetaCyc, so a group may be only a fragment of its pathway.

reaction | equation | compartment | EC | gene rule | PMID
rxn05734_c0: aldehyde dehydrogenase (glyoxylate, NAD) | H2O + NAD + Glyoxalate ⇌ NADH + 2 H+ + Oxalate | cytosol | - | PAES_RS09575 | -
rxn00006_c0: hydrogen-peroxide:hydrogen-peroxide oxidoreductase | 2 H2O2 → 2 H2O + O2 | cytosol | 1.11.1.21, 1.11.1.6 | PAES_RS00745 and PAES_RS10430 | -
rxn00691_c0: 10-Formyltetrahydrofolate amidohydrolase | H2O + 10-Formyltetrahydrofolate → Formate + H+ + Tetrahydrofolate | cytosol | 3.5.1.10 | PAES_RS08335 | -
rxn00371_c0: Formate:NAD+ oxidoreductase | NAD + Formate → NADH + CO2 | cytosol | 1.17.1.9, 1.2.1.2 | PAES_RS00285 and PAES_RS10655 | -
rxn00980_c0: 2-Phosphoglycolate phosphohydrolase | H2O + 2-Phosphoglycolate → Phosphate + Glycolate | cytosol | 3.1.3.18 | PAES_RS04725 | -
rxn01014_c0: hydroxypyruvate carboxy-lyase (glycolaldehyde-forming) | CO2 + Glycolaldehyde → H+ + Hydroxypyruvate | cytosol | 4.1.1.40 | - | -

Genes: PAES_RS09575, PAES_RS00745, PAES_RS10430, PAES_RS08335, PAES_RS00285, PAES_RS10655, PAES_RS04725